One subsystem of ModelinRefCondition_dcamp (SystemsBioinformatics/cbmpy), a genome-scale metabolic model of an organism or community that the file does not name: 3 reactions.
The model file names no subsystems; reactions are grouped by the subsystem or pathway that their identifiers have in BiGG, VMH, KEGG or MetaCyc, so a group may be only a fragment of its pathway.

- Glycerol 3-phosphate + ADPglucose => ADP + H+ + 2-(beta-D-Glucosyl)-sn-glycerol 3-phosphate in the cytosol. glucosylglycerol-phosphate synthase (EC 2.4.1.213), no gene assigned.
- H2O + 2-(beta-D-Glucosyl)-sn-glycerol 3-phosphate => Phosphate + 2-(beta-D-Glucosyl)-sn-glycerol in the cytosol. glucosylglycerol 3-phosphatase (EC 3.1.3.69), no gene assigned.
- H2O + Maltose => 2 D-Glucose in the cytosol. alpha-glucosidase (EC 3.2.1.20), no gene assigned.

Subsystem: Starch and sucrose metabolism